# Styrene degradation - Micromonospora sp. L5
KEGG pathway mil00643
Organism: Micromonospora sp. L5 (Prokaryotes > Bacteria > Actinomycetota > Micromonospora)
The steps and any description are KEGG's general ones. This genome's genes are matched to them by orthology.
Class: Metabolism > Xenobiotics biodegradation and metabolism

Reactions:
  Homogentisate => 4-Maleylacetoacetate. Homogentisate + Oxygen <=> 4-Maleylacetoacetate (R02519, EC 1.13.11.5). Catalysed by homogentisate 1,2-dioxygenase: ML5_2667.
  4-Fumarylacetoacetate => Fumarate + Acetoacetate. Acetoacetate + Fumarate <=> 4-Fumarylacetoacetate + H2O (R01364, EC 3.7.1.2). Catalysed by fumarylacetoacetase: ML5_2669.
  Acrylic acid => Propenoyl-CoA. Acetyl-CoA + Acrylic acid <=> Acetate + Propenoyl-CoA (R05509, EC 2.8.3.12). Catalysed by glutaconate CoA-transferase, subunit A: ML5_4637; glutaconate CoA-transferase, subunit B: ML5_4636.
  Acrylamide => Acrylic acid. Acrylic acid + Ammonia <=> Acrylamide + H2O (R05551, EC 3.5.1.4). Catalysed by amidase: ML5_1175, ML5_3363.
  2-Phenylacetamide => Phenylacetic acid. 2-Phenylacetamide + H2O <=> Phenylacetic acid + Ammonia (R02540, EC 3.5.1.4). Catalysed by amidase: ML5_1175, ML5_3363.
